Group 3 secretory phospholipase A2 (gene PLA2G3, UniProt Q9NZ20, HMDBP00532, locus 22q12.2); also called GIII sPLA2, Group III secretory phospholipase A2, Phosphatidylcholine 2-acylhydrolase 3, sPLA2-III (part 10 of 11)

Organism: Homo sapiens

Associated metabolites
PC(22:6(5Z,8E,10Z,13Z,15E,19Z)-2OH(7S, 17S)/18:1(9Z)); PC(22:6(5Z,8E,10Z,13Z,15E,19Z)-2OH(7S, 17S)/18:2(9Z,12Z)); PC(22:6(5Z,8E,10Z,13Z,15E,19Z)-2OH(7S, 17S)/18:3(6Z,9Z,12Z)); PC(22:6(5Z,8E,10Z,13Z,15E,19Z)-2OH(7S, 17S)/18:3(9Z,12Z,15Z)); PC(22:6(5Z,8E,10Z,13Z,15E,19Z)-2OH(7S, 17S)/18:4(6Z,9Z,12Z,15Z)); PC(22:6(5Z,8E,10Z,13Z,15E,19Z)-2OH(7S, 17S)/20:0); PC(22:6(5Z,8E,10Z,13Z,15E,19Z)-2OH(7S, 17S)/20:1(11Z)); PC(22:6(5Z,8E,10Z,13Z,15E,19Z)-2OH(7S, 17S)/20:2(11Z,14Z)); PC(22:6(5Z,8E,10Z,13Z,15E,19Z)-2OH(7S, 17S)/20:3(5Z,8Z,11Z)); PC(22:6(5Z,8E,10Z,13Z,15E,19Z)-2OH(7S, 17S)/20:3(8Z,11Z,14Z)); PC(22:6(5Z,8E,10Z,13Z,15E,19Z)-2OH(7S, 17S)/20:4(5Z,8Z,11Z,14Z)); PC(22:6(5Z,8E,10Z,13Z,15E,19Z)-2OH(7S, 17S)/20:4(8Z,11Z,14Z,17Z)); PC(22:6(5Z,8E,10Z,13Z,15E,19Z)-2OH(7S, 17S)/20:5(5Z,8Z,11Z,14Z,17Z)); PC(22:6(5Z,8E,10Z,13Z,15E,19Z)-2OH(7S, 17S)/22:0); PC(22:6(5Z,8E,10Z,13Z,15E,19Z)-2OH(7S, 17S)/22:1(13Z)); PC(22:6(5Z,8E,10Z,13Z,15E,19Z)-2OH(7S, 17S)/22:2(13Z,16Z)); PC(22:6(5Z,8E,10Z,13Z,15E,19Z)-2OH(7S, 17S)/22:3(10Z,13Z,16Z)); PC(22:6(5Z,8E,10Z,13Z,15E,19Z)-2OH(7S, 17S)/22:4(7Z,10Z,13Z,16Z)); PC(22:6(5Z,8E,10Z,13Z,15E,19Z)-2OH(7S, 17S)/22:5(4Z,7Z,10Z,13Z,16Z)); PC(22:6(5Z,8E,10Z,13Z,15E,19Z)-2OH(7S, 17S)/22:5(7Z,10Z,13Z,16Z,19Z)); PC(22:6(5Z,8E,10Z,13Z,15E,19Z)-2OH(7S, 17S)/22:6(4Z,7Z,10Z,13Z,16Z,19Z)); PC(22:6(5Z,8E,10Z,13Z,15E,19Z)-2OH(7S, 17S)/24:0); PC(22:6(5Z,8E,10Z,13Z,15E,19Z)-2OH(7S, 17S)/24:1(15Z)); PC(22:6(5Z,8E,10Z,13Z,15E,19Z)-2OH(7S, 17S)/2:0); PC(22:6(5Z,8E,10Z,13Z,15E,19Z)-2OH(7S, 17S)/DiMe(11,3)); PC(22:6(5Z,8E,10Z,13Z,15E,19Z)-2OH(7S, 17S)/DiMe(11,5)); PC(22:6(5Z,8E,10Z,13Z,15E,19Z)-2OH(7S, 17S)/DiMe(13,5)); PC(22:6(5Z,8E,10Z,13Z,15E,19Z)-2OH(7S, 17S)/DiMe(9,3)); PC(22:6(5Z,8E,10Z,13Z,15E,19Z)-2OH(7S, 17S)/DiMe(9,5)); PC(22:6(5Z,8E,10Z,13Z,15E,19Z)-2OH(7S, 17S)/P-16:0); PC(22:6(5Z,8E,10Z,13Z,15E,19Z)-2OH(7S, 17S)/P-18:0); PC(22:6(5Z,8E,10Z,13Z,15E,19Z)-2OH(7S, 17S)/P-18:1(11Z)); PC(22:6(5Z,8E,10Z,13Z,15E,19Z)-2OH(7S, 17S)/P-18:1(9Z)); PC(24:0/18:1(12Z)-2OH(9,10)); PC(24:0/18:1(12Z)-O(9S,10R)); PC(24:0/18:1(9Z)-O(12,13)); PC(24:0/18:2(10E,12Z)+=O(9)); PC(24:0/18:2(9Z,11E)+=O(13)); PC(24:0/18:3(10,12,15)-OH(9)); PC(24:0/18:3(9,11,15)-OH(13)); PC(24:0/20:3(5Z,11Z,14Z)-O(8,9)); PC(24:0/20:3(5Z,8Z,11Z)-O(14R,15S)); PC(24:0/20:3(5Z,8Z,14Z)-O(11S,12R)); PC(24:0/20:3(6,8,11)-OH(5)); PC(24:0/20:3(8Z,11Z,14Z)-2OH(5,6)); PC(24:0/20:3(8Z,11Z,14Z)-O(5,6)); PC(24:0/20:4(5E,8Z,12Z,14Z)-OH(11R)); PC(24:0/20:4(5Z,7E,11Z,14Z)-OH(9)); PC(24:0/20:4(5Z,8Z,10E,14Z)-OH(12S)); PC(24:0/20:4(5Z,8Z,11Z,13E)+=O(15)); PC(24:0/20:4(5Z,8Z,11Z,13E)-OH(15S)); PC(24:0/20:4(5Z,8Z,11Z,14Z)-OH(16R)); PC(24:0/20:4(5Z,8Z,11Z,14Z)-OH(17)); PC(24:0/20:4(5Z,8Z,11Z,14Z)-OH(18R)); PC(24:0/20:4(5Z,8Z,11Z,14Z)-OH(19S)); PC(24:0/20:4(5Z,8Z,11Z,14Z)-OH(20)); PC(24:0/20:4(6E,8Z,11Z,13E)-2OH(5S,15S)); PC(24:0/20:4(6E,8Z,11Z,14Z)+=O(5)); PC(24:0/20:4(6E,8Z,11Z,14Z)-OH(5S)); PC(24:0/20:4(6Z,8E,10E,14Z)-2OH(5S,12R)); PC(24:0/20:4(7E,9E,11Z,13E)-3OH(5S,6R,15S)); PC(24:0/20:4(8Z,11Z,14Z,17Z)-2OH(5S,6R)); PC(24:0/20:5(5Z,8Z,10E,14Z,17Z)-OH(12)); PC(24:0/20:5(5Z,8Z,11Z,14Z,16E)-OH(18)); PC(24:0/20:5(5Z,8Z,11Z,14Z,16E)-OH(18R)); PC(24:0/20:5(6E,8Z,11Z,14Z,17Z)-OH(5)); PC(24:0/20:5(7Z,9Z,11E,13E,17Z)-3OH(5,6,15)); PC(24:0/22:5(4Z,7Z,10Z,13Z,19Z)-O(16,17)); PC(24:0/22:6(4Z,7Z,10Z,12E,16Z,19Z)-OH(14)); PC(24:0/22:6(4Z,7Z,10Z,13E,15E,19Z)-OH(17)); PC(24:0/22:6(4Z,7Z,11E,13Z,15E,19Z)-2OH(10S,17)); PC(24:0/22:6(4Z,8Z,10Z,13Z,16Z,19Z)-OH(7)); PC(24:0/22:6(5Z,7Z,10Z,13Z,16Z,19Z)-OH(4)); PC(24:0/22:6(5Z,8E,10Z,13Z,15E,19Z)-2OH(7S, 17S)); PC(24:0/5-iso PGF2VI); PC(24:0/6 keto-PGF1alpha); PC(24:0/LTE4); PC(24:0/PGD1); PC(24:0/PGD2); PC(24:0/PGE1); PC(24:0/PGE2); PC(24:0/PGF1alpha); PC(24:0/PGF2alpha); PC(24:0/PGJ2); PC(24:0/TXB2); PC(24:1(15Z)/18:1(12Z)-2OH(9,10)); PC(24:1(15Z)/18:1(12Z)-O(9S,10R)); PC(24:1(15Z)/18:1(9Z)-O(12,13)); PC(24:1(15Z)/18:2(10E,12Z)+=O(9)); PC(24:1(15Z)/18:2(9Z,11E)+=O(13)); PC(24:1(15Z)/18:3(10,12,15)-OH(9)); PC(24:1(15Z)/18:3(9,11,15)-OH(13)); PC(24:1(15Z)/20:3(5Z,11Z,14Z)-O(8,9)); PC(24:1(15Z)/20:3(5Z,8Z,11Z)-O(14R,15S)); PC(24:1(15Z)/20:3(5Z,8Z,14Z)-O(11S,12R)); PC(24:1(15Z)/20:3(6,8,11)-OH(5)); PC(24:1(15Z)/20:3(8Z,11Z,14Z)-2OH(5,6)); PC(24:1(15Z)/20:3(8Z,11Z,14Z)-O(5,6)); PC(24:1(15Z)/20:4(5E,8Z,12Z,14Z)-OH(11R)); PC(24:1(15Z)/20:4(5Z,7E,11Z,14Z)-OH(9)); PC(24:1(15Z)/20:4(5Z,8Z,10E,14Z)-OH(12S)); PC(24:1(15Z)/20:4(5Z,8Z,11Z,13E)+=O(15)); PC(24:1(15Z)/20:4(5Z,8Z,11Z,13E)-OH(15S)); PC(24:1(15Z)/20:4(5Z,8Z,11Z,14Z)-OH(16R)); PC(24:1(15Z)/20:4(5Z,8Z,11Z,14Z)-OH(17)); PC(24:1(15Z)/20:4(5Z,8Z,11Z,14Z)-OH(18R)); PC(24:1(15Z)/20:4(5Z,8Z,11Z,14Z)-OH(19S)); PC(24:1(15Z)/20:4(5Z,8Z,11Z,14Z)-OH(20)); PC(24:1(15Z)/20:4(6E,8Z,11Z,13E)-2OH(5S,15S)); PC(24:1(15Z)/20:4(6E,8Z,11Z,14Z)+=O(5)); PC(24:1(15Z)/20:4(6E,8Z,11Z,14Z)-OH(5S)); PC(24:1(15Z)/20:4(6Z,8E,10E,14Z)-2OH(5S,12R)); PC(24:1(15Z)/20:4(7E,9E,11Z,13E)-3OH(5S,6R,15S)); PC(24:1(15Z)/20:4(8Z,11Z,14Z,17Z)-2OH(5S,6R)); PC(24:1(15Z)/20:5(5Z,8Z,10E,14Z,17Z)-OH(12)); PC(24:1(15Z)/20:5(5Z,8Z,11Z,14Z,16E)-OH(18)); PC(24:1(15Z)/20:5(5Z,8Z,11Z,14Z,16E)-OH(18R)); PC(24:1(15Z)/20:5(6E,8Z,11Z,14Z,17Z)-OH(5)); PC(24:1(15Z)/20:5(7Z,9Z,11E,13E,17Z)-3OH(5,6,15)); PC(24:1(15Z)/22:5(4Z,7Z,10Z,13Z,19Z)-O(16,17)); PC(24:1(15Z)/22:6(4Z,7Z,10Z,12E,16Z,19Z)-OH(14)); PC(24:1(15Z)/22:6(4Z,7Z,10Z,13E,15E,19Z)-OH(17)); PC(24:1(15Z)/22:6(4Z,7Z,11E,13Z,15E,19Z)-2OH(10S,17)); PC(24:1(15Z)/22:6(4Z,8Z,10Z,13Z,16Z,19Z)-OH(7)); PC(24:1(15Z)/22:6(5Z,7Z,10Z,13Z,16Z,19Z)-OH(4)); PC(24:1(15Z)/22:6(5Z,8E,10Z,13Z,15E,19Z)-2OH(7S, 17S)); PC(24:1(15Z)/5-iso PGF2VI); PC(24:1(15Z)/6 keto-PGF1alpha); PC(24:1(15Z)/LTE4); PC(24:1(15Z)/PGD1); PC(24:1(15Z)/PGD2); PC(24:1(15Z)/PGE1); PC(24:1(15Z)/PGE2); PC(24:1(15Z)/PGF1alpha); PC(24:1(15Z)/PGF2alpha); PC(24:1(15Z)/PGJ2); PC(24:1(15Z)/TXB2); PC(2:0/18:1(12Z)-2OH(9,10)); PC(2:0/18:1(12Z)-O(9S,10R)); PC(2:0/18:1(9Z)-O(12,13)); PC(2:0/18:2(10E,12Z)+=O(9)); PC(2:0/18:2(9Z,11E)+=O(13)); PC(2:0/18:3(10,12,15)-OH(9)); PC(2:0/18:3(9,11,15)-OH(13)); PC(2:0/20:3(5Z,11Z,14Z)-O(8,9)); PC(2:0/20:3(5Z,8Z,11Z)-O(14R,15S)); PC(2:0/20:3(5Z,8Z,14Z)-O(11S,12R)); PC(2:0/20:3(6,8,11)-OH(5)); PC(2:0/20:3(8Z,11Z,14Z)-2OH(5,6)); PC(2:0/20:3(8Z,11Z,14Z)-O(5,6)); PC(2:0/20:4(5E,8Z,12Z,14Z)-OH(11R)); PC(2:0/20:4(5Z,7E,11Z,14Z)-OH(9)); PC(2:0/20:4(5Z,8Z,10E,14Z)-OH(12S)); PC(2:0/20:4(5Z,8Z,11Z,13E)+=O(15)); PC(2:0/20:4(5Z,8Z,11Z,13E)-OH(15S)); PC(2:0/20:4(5Z,8Z,11Z,14Z)-OH(16R)); PC(2:0/20:4(5Z,8Z,11Z,14Z)-OH(17)); PC(2:0/20:4(5Z,8Z,11Z,14Z)-OH(18R)); PC(2:0/20:4(5Z,8Z,11Z,14Z)-OH(19S)); PC(2:0/20:4(5Z,8Z,11Z,14Z)-OH(20)); PC(2:0/20:4(6E,8Z,11Z,13E)-2OH(5S,15S)); PC(2:0/20:4(6E,8Z,11Z,14Z)+=O(5)); PC(2:0/20:4(6E,8Z,11Z,14Z)-OH(5S)); PC(2:0/20:4(6Z,8E,10E,14Z)-2OH(5S,12R)); PC(2:0/20:4(7E,9E,11Z,13E)-3OH(5S,6R,15S)); PC(2:0/20:4(8Z,11Z,14Z,17Z)-2OH(5S,6R)); PC(2:0/20:5(5Z,8Z,10E,14Z,17Z)-OH(12)); PC(2:0/20:5(5Z,8Z,11Z,14Z,16E)-OH(18)); PC(2:0/20:5(5Z,8Z,11Z,14Z,16E)-OH(18R)); PC(2:0/20:5(6E,8Z,11Z,14Z,17Z)-OH(5)); PC(2:0/20:5(7Z,9Z,11E,13E,17Z)-3OH(5,6,15)); PC(2:0/22:5(4Z,7Z,10Z,13Z,19Z)-O(16,17)); PC(2:0/22:6(4Z,7Z,10Z,12E,16Z,19Z)-OH(14)); PC(2:0/22:6(4Z,7Z,10Z,13E,15E,19Z)-OH(17)); PC(2:0/22:6(4Z,7Z,11E,13Z,15E,19Z)-2OH(10S,17)); PC(2:0/22:6(4Z,8Z,10Z,13Z,16Z,19Z)-OH(7)); PC(2:0/22:6(5Z,7Z,10Z,13Z,16Z,19Z)-OH(4)); PC(2:0/22:6(5Z,8E,10Z,13Z,15E,19Z)-2OH(7S, 17S)); PC(2:0/5-iso PGF2VI); PC(2:0/6 keto-PGF1alpha); PC(2:0/LTE4); PC(2:0/PGD1); PC(2:0/PGD2); PC(2:0/PGE1); PC(2:0/PGE2); PC(2:0/PGF1alpha); PC(2:0/PGF2alpha); PC(2:0/PGJ2); PC(2:0/TXB2); PC(5-iso PGF2VI/14:0); PC(5-iso PGF2VI/14:1(9Z)); PC(5-iso PGF2VI/15:0); PC(5-iso PGF2VI/16:0); PC(5-iso PGF2VI/16:1(9Z)); PC(5-iso PGF2VI/17:0); PC(5-iso PGF2VI/18:0); PC(5-iso PGF2VI/18:1(11Z)); PC(5-iso PGF2VI/18:1(9Z)); PC(5-iso PGF2VI/18:2(9Z,12Z)); PC(5-iso PGF2VI/18:3(6Z,9Z,12Z)); PC(5-iso PGF2VI/18:3(9Z,12Z,15Z)); PC(5-iso PGF2VI/18:4(6Z,9Z,12Z,15Z)); PC(5-iso PGF2VI/20:0); PC(5-iso PGF2VI/20:1(11Z)); PC(5-iso PGF2VI/20:2(11Z,14Z)); PC(5-iso PGF2VI/20:3(5Z,8Z,11Z)); PC(5-iso PGF2VI/20:3(8Z,11Z,14Z)); PC(5-iso PGF2VI/20:4(5Z,8Z,11Z,14Z)); PC(5-iso PGF2VI/20:4(8Z,11Z,14Z,17Z)); PC(5-iso PGF2VI/20:5(5Z,8Z,11Z,14Z,17Z)); PC(5-iso PGF2VI/22:0); PC(5-iso PGF2VI/22:1(13Z)); PC(5-iso PGF2VI/22:2(13Z,16Z)); PC(5-iso PGF2VI/22:3(10Z,13Z,16Z)); PC(5-iso PGF2VI/22:4(7Z,10Z,13Z,16Z)); PC(5-iso PGF2VI/22:5(4Z,7Z,10Z,13Z,16Z)); PC(5-iso PGF2VI/22:5(7Z,10Z,13Z,16Z,19Z)); PC(5-iso PGF2VI/22:6(4Z,7Z,10Z,13Z,16Z,19Z)); PC(5-iso PGF2VI/24:0); PC(5-iso PGF2VI/24:1(15Z)); PC(5-iso PGF2VI/2:0); PC(5-iso PGF2VI/DiMe(11,3)); PC(5-iso PGF2VI/DiMe(11,5)); PC(5-iso PGF2VI/DiMe(13,5)); PC(5-iso PGF2VI/DiMe(9,3)); PC(5-iso PGF2VI/DiMe(9,5)); PC(5-iso PGF2VI/P-16:0); PC(5-iso PGF2VI/P-18:0); PC(5-iso PGF2VI/P-18:1(11Z)); PC(5-iso PGF2VI/P-18:1(9Z)); PC(6 keto-PGF1alpha/14:0); PC(6 keto-PGF1alpha/14:1(9Z)); PC(6 keto-PGF1alpha/15:0); PC(6 keto-PGF1alpha/16:0); PC(6 keto-PGF1alpha/16:1(9Z)); PC(6 keto-PGF1alpha/17:0); PC(6 keto-PGF1alpha/18:0); PC(6 keto-PGF1alpha/18:1(11Z)); PC(6 keto-PGF1alpha/18:1(9Z)); PC(6 keto-PGF1alpha/18:2(9Z,12Z)); PC(6 keto-PGF1alpha/18:3(6Z,9Z,12Z)); PC(6 keto-PGF1alpha/18:3(9Z,12Z,15Z)); PC(6 keto-PGF1alpha/18:4(6Z,9Z,12Z,15Z)); PC(6 keto-PGF1alpha/20:0); PC(6 keto-PGF1alpha/20:1(11Z)); PC(6 keto-PGF1alpha/20:2(11Z,14Z)); PC(6 keto-PGF1alpha/20:3(5Z,8Z,11Z)); PC(6 keto-PGF1alpha/20:3(8Z,11Z,14Z)); PC(6 keto-PGF1alpha/20:4(5Z,8Z,11Z,14Z)); PC(6 keto-PGF1alpha/20:4(8Z,11Z,14Z,17Z)); PC(6 keto-PGF1alpha/20:5(5Z,8Z,11Z,14Z,17Z)); PC(6 keto-PGF1alpha/22:0); PC(6 keto-PGF1alpha/22:1(13Z)); PC(6 keto-PGF1alpha/22:2(13Z,16Z)); PC(6 keto-PGF1alpha/22:3(10Z,13Z,16Z)); PC(6 keto-PGF1alpha/22:4(7Z,10Z,13Z,16Z)); PC(6 keto-PGF1alpha/22:5(4Z,7Z,10Z,13Z,16Z)); PC(6 keto-PGF1alpha/22:5(7Z,10Z,13Z,16Z,19Z)); PC(6 keto-PGF1alpha/22:6(4Z,7Z,10Z,13Z,16Z,19Z)); PC(6 keto-PGF1alpha/24:0); PC(6 keto-PGF1alpha/24:1(15Z)); PC(6 keto-PGF1alpha/2:0); PC(6 keto-PGF1alpha/DiMe(11,3)); PC(6 keto-PGF1alpha/DiMe(11,5)); PC(6 keto-PGF1alpha/DiMe(13,5)); PC(6 keto-PGF1alpha/DiMe(9,3)); PC(6 keto-PGF1alpha/DiMe(9,5)); PC(6 keto-PGF1alpha/P-16:0); PC(6 keto-PGF1alpha/P-18:0); PC(6 keto-PGF1alpha/P-18:1(11Z)); PC(6 keto-PGF1alpha/P-18:1(9Z)); PC(6:2(3E,5E)/14:2(11E,13E)); PC(DiMe(11,3)/18:1(12Z)-2OH(9,10)); PC(DiMe(11,3)/18:1(12Z)-O(9S,10R)); PC(DiMe(11,3)/18:1(9Z)-O(12,13)); PC(DiMe(11,3)/18:2(10E,12Z)+=O(9)); PC(DiMe(11,3)/18:2(9Z,11E)+=O(13)); PC(DiMe(11,3)/18:3(10,12,15)-OH(9)); PC(DiMe(11,3)/18:3(9,11,15)-OH(13)); PC(DiMe(11,3)/20:3(5Z,11Z,14Z)-O(8,9)); PC(DiMe(11,3)/20:3(5Z,8Z,11Z)-O(14R,15S)); PC(DiMe(11,3)/20:3(5Z,8Z,14Z)-O(11S,12R)); PC(DiMe(11,3)/20:3(6,8,11)-OH(5)); PC(DiMe(11,3)/20:3(8Z,11Z,14Z)-2OH(5,6)); PC(DiMe(11,3)/20:3(8Z,11Z,14Z)-O(5,6)); PC(DiMe(11,3)/20:4(5E,8Z,12Z,14Z)-OH(11R)); PC(DiMe(11,3)/20:4(5Z,7E,11Z,14Z)-OH(9)); PC(DiMe(11,3)/20:4(5Z,8Z,10E,14Z)-OH(12S)); PC(DiMe(11,3)/20:4(5Z,8Z,11Z,13E)+=O(15)); PC(DiMe(11,3)/20:4(5Z,8Z,11Z,13E)-OH(15S)); PC(DiMe(11,3)/20:4(5Z,8Z,11Z,14Z)-OH(16R)); PC(DiMe(11,3)/20:4(5Z,8Z,11Z,14Z)-OH(17)); PC(DiMe(11,3)/20:4(5Z,8Z,11Z,14Z)-OH(18R)); PC(DiMe(11,3)/20:4(5Z,8Z,11Z,14Z)-OH(19S)); PC(DiMe(11,3)/20:4(5Z,8Z,11Z,14Z)-OH(20)); PC(DiMe(11,3)/20:4(6E,8Z,11Z,13E)-2OH(5S,15S)); PC(DiMe(11,3)/20:4(6E,8Z,11Z,14Z)+=O(5)); PC(DiMe(11,3)/20:4(6E,8Z,11Z,14Z)-OH(5S)); PC(DiMe(11,3)/20:4(6Z,8E,10E,14Z)-2OH(5S,12R)); PC(DiMe(11,3)/20:4(7E,9E,11Z,13E)-3OH(5S,6R,15S)); PC(DiMe(11,3)/20:4(8Z,11Z,14Z,17Z)-2OH(5S,6R)); PC(DiMe(11,3)/20:5(5Z,8Z,10E,14Z,17Z)-OH(12)); PC(DiMe(11,3)/20:5(5Z,8Z,11Z,14Z,16E)-OH(18)); PC(DiMe(11,3)/20:5(5Z,8Z,11Z,14Z,16E)-OH(18R)); PC(DiMe(11,3)/20:5(6E,8Z,11Z,14Z,17Z)-OH(5)); PC(DiMe(11,3)/20:5(7Z,9Z,11E,13E,17Z)-3OH(5,6,15)); PC(DiMe(11,3)/22:5(4Z,7Z,10Z,13Z,19Z)-O(16,17)); PC(DiMe(11,3)/22:6(4Z,7Z,10Z,12E,16Z,19Z)-OH(14)); PC(DiMe(11,3)/22:6(4Z,7Z,10Z,13E,15E,19Z)-OH(17)); PC(DiMe(11,3)/22:6(4Z,7Z,11E,13Z,15E,19Z)-2OH(10S,17)); PC(DiMe(11,3)/22:6(4Z,8Z,10Z,13Z,16Z,19Z)-OH(7)); PC(DiMe(11,3)/22:6(5Z,7Z,10Z,13Z,16Z,19Z)-OH(4)); PC(DiMe(11,3)/22:6(5Z,8E,10Z,13Z,15E,19Z)-2OH(7S, 17S)); PC(DiMe(11,3)/5-iso PGF2VI); PC(DiMe(11,3)/6 keto-PGF1alpha); PC(DiMe(11,3)/DiMe(11,3)); PC(DiMe(11,3)/DiMe(11,5)); PC(DiMe(11,3)/DiMe(13,5)); PC(DiMe(11,3)/DiMe(9,3)); PC(DiMe(11,3)/DiMe(9,5)); PC(DiMe(11,3)/LTE4); PC(DiMe(11,3)/MonoMe(11,3)); PC(DiMe(11,3)/MonoMe(11,5)); PC(DiMe(11,3)/MonoMe(13,5)); PC(DiMe(11,3)/MonoMe(9,5)); PC(DiMe(11,3)/PGD1); PC(DiMe(11,3)/PGD2); PC(DiMe(11,3)/PGE1); PC(DiMe(11,3)/PGE2); PC(DiMe(11,3)/PGF1alpha); PC(DiMe(11,3)/PGF2alpha); PC(DiMe(11,3)/PGJ2); PC(DiMe(11,3)/TXB2); PC(DiMe(11,5)/18:1(12Z)-2OH(9,10)); PC(DiMe(11,5)/18:1(12Z)-O(9S,10R)); PC(DiMe(11,5)/18:1(9Z)-O(12,13)); PC(DiMe(11,5)/18:2(10E,12Z)+=O(9)); PC(DiMe(11,5)/18:2(9Z,11E)+=O(13)); PC(DiMe(11,5)/18:3(10,12,15)-OH(9)); PC(DiMe(11,5)/18:3(9,11,15)-OH(13)); PC(DiMe(11,5)/20:3(5Z,11Z,14Z)-O(8,9)); PC(DiMe(11,5)/20:3(5Z,8Z,11Z)-O(14R,15S)); PC(DiMe(11,5)/20:3(5Z,8Z,14Z)-O(11S,12R)); PC(DiMe(11,5)/20:3(6,8,11)-OH(5)); PC(DiMe(11,5)/20:3(8Z,11Z,14Z)-2OH(5,6)); PC(DiMe(11,5)/20:3(8Z,11Z,14Z)-O(5,6)); PC(DiMe(11,5)/20:4(5E,8Z,12Z,14Z)-OH(11R)); PC(DiMe(11,5)/20:4(5Z,7E,11Z,14Z)-OH(9)); PC(DiMe(11,5)/20:4(5Z,8Z,10E,14Z)-OH(12S)); PC(DiMe(11,5)/20:4(5Z,8Z,11Z,13E)+=O(15)); PC(DiMe(11,5)/20:4(5Z,8Z,11Z,13E)-OH(15S)); PC(DiMe(11,5)/20:4(5Z,8Z,11Z,14Z)-OH(16R)); PC(DiMe(11,5)/20:4(5Z,8Z,11Z,14Z)-OH(17)); PC(DiMe(11,5)/20:4(5Z,8Z,11Z,14Z)-OH(18R)); PC(DiMe(11,5)/20:4(5Z,8Z,11Z,14Z)-OH(19S)); PC(DiMe(11,5)/20:4(5Z,8Z,11Z,14Z)-OH(20)); PC(DiMe(11,5)/20:4(6E,8Z,11Z,13E)-2OH(5S,15S)); PC(DiMe(11,5)/20:4(6E,8Z,11Z,14Z)+=O(5)); PC(DiMe(11,5)/20:4(6E,8Z,11Z,14Z)-OH(5S)); PC(DiMe(11,5)/20:4(6Z,8E,10E,14Z)-2OH(5S,12R)); PC(DiMe(11,5)/20:4(7E,9E,11Z,13E)-3OH(5S,6R,15S)); PC(DiMe(11,5)/20:4(8Z,11Z,14Z,17Z)-2OH(5S,6R)); PC(DiMe(11,5)/20:5(5Z,8Z,10E,14Z,17Z)-OH(12)); PC(DiMe(11,5)/20:5(5Z,8Z,11Z,14Z,16E)-OH(18)); PC(DiMe(11,5)/20:5(5Z,8Z,11Z,14Z,16E)-OH(18R)); PC(DiMe(11,5)/20:5(6E,8Z,11Z,14Z,17Z)-OH(5)); PC(DiMe(11,5)/20:5(7Z,9Z,11E,13E,17Z)-3OH(5,6,15)); PC(DiMe(11,5)/22:5(4Z,7Z,10Z,13Z,19Z)-O(16,17)); PC(DiMe(11,5)/22:6(4Z,7Z,10Z,12E,16Z,19Z)-OH(14)); PC(DiMe(11,5)/22:6(4Z,7Z,10Z,13E,15E,19Z)-OH(17)); PC(DiMe(11,5)/22:6(4Z,7Z,11E,13Z,15E,19Z)-2OH(10S,17)); PC(DiMe(11,5)/22:6(4Z,8Z,10Z,13Z,16Z,19Z)-OH(7)); PC(DiMe(11,5)/22:6(5Z,7Z,10Z,13Z,16Z,19Z)-OH(4)); PC(DiMe(11,5)/22:6(5Z,8E,10Z,13Z,15E,19Z)-2OH(7S, 17S)); PC(DiMe(11,5)/5-iso PGF2VI); PC(DiMe(11,5)/6 keto-PGF1alpha); PC(DiMe(11,5)/DiMe(11,3)); PC(DiMe(11,5)/DiMe(11,5)); PC(DiMe(11,5)/DiMe(13,5)); PC(DiMe(11,5)/DiMe(9,3)); PC(DiMe(11,5)/DiMe(9,5)); PC(DiMe(11,5)/LTE4); PC(DiMe(11,5)/MonoMe(11,3)); PC(DiMe(11,5)/MonoMe(11,5)); PC(DiMe(11,5)/MonoMe(13,5)); PC(DiMe(11,5)/MonoMe(9,5)); PC(DiMe(11,5)/PGD1); PC(DiMe(11,5)/PGD2); PC(DiMe(11,5)/PGE1); PC(DiMe(11,5)/PGE2); PC(DiMe(11,5)/PGF1alpha); PC(DiMe(11,5)/PGF2alpha); PC(DiMe(11,5)/PGJ2); PC(DiMe(11,5)/TXB2); PC(DiMe(13,5)/18:1(12Z)-2OH(9,10)); PC(DiMe(13,5)/18:1(12Z)-O(9S,10R)); PC(DiMe(13,5)/18:1(9Z)-O(12,13)); PC(DiMe(13,5)/18:2(10E,12Z)+=O(9)); PC(DiMe(13,5)/18:2(9Z,11E)+=O(13)); PC(DiMe(13,5)/18:3(10,12,15)-OH(9)); PC(DiMe(13,5)/18:3(9,11,15)-OH(13)); PC(DiMe(13,5)/20:3(5Z,11Z,14Z)-O(8,9)); PC(DiMe(13,5)/20:3(5Z,8Z,11Z)-O(14R,15S)); PC(DiMe(13,5)/20:3(5Z,8Z,14Z)-O(11S,12R)); PC(DiMe(13,5)/20:3(6,8,11)-OH(5)); PC(DiMe(13,5)/20:3(8Z,11Z,14Z)-2OH(5,6)); PC(DiMe(13,5)/20:3(8Z,11Z,14Z)-O(5,6)); PC(DiMe(13,5)/20:4(5E,8Z,12Z,14Z)-OH(11R)); PC(DiMe(13,5)/20:4(5Z,7E,11Z,14Z)-OH(9)); PC(DiMe(13,5)/20:4(5Z,8Z,10E,14Z)-OH(12S)); PC(DiMe(13,5)/20:4(5Z,8Z,11Z,13E)+=O(15)); PC(DiMe(13,5)/20:4(5Z,8Z,11Z,13E)-OH(15S)); PC(DiMe(13,5)/20:4(5Z,8Z,11Z,14Z)-OH(16R)); PC(DiMe(13,5)/20:4(5Z,8Z,11Z,14Z)-OH(17)); PC(DiMe(13,5)/20:4(5Z,8Z,11Z,14Z)-OH(18R)); PC(DiMe(13,5)/20:4(5Z,8Z,11Z,14Z)-OH(19S)); PC(DiMe(13,5)/20:4(5Z,8Z,11Z,14Z)-OH(20)); PC(DiMe(13,5)/20:4(6E,8Z,11Z,13E)-2OH(5S,15S)); PC(DiMe(13,5)/20:4(6E,8Z,11Z,14Z)+=O(5)); PC(DiMe(13,5)/20:4(6E,8Z,11Z,14Z)-OH(5S)); PC(DiMe(13,5)/20:4(6Z,8E,10E,14Z)-2OH(5S,12R)); PC(DiMe(13,5)/20:4(7E,9E,11Z,13E)-3OH(5S,6R,15S)); PC(DiMe(13,5)/20:4(8Z,11Z,14Z,17Z)-2OH(5S,6R)); PC(DiMe(13,5)/20:5(5Z,8Z,10E,14Z,17Z)-OH(12)); PC(DiMe(13,5)/20:5(5Z,8Z,11Z,14Z,16E)-OH(18)); PC(DiMe(13,5)/20:5(5Z,8Z,11Z,14Z,16E)-OH(18R)); PC(DiMe(13,5)/20:5(6E,8Z,11Z,14Z,17Z)-OH(5)); PC(DiMe(13,5)/20:5(7Z,9Z,11E,13E,17Z)-3OH(5,6,15)); PC(DiMe(13,5)/22:5(4Z,7Z,10Z,13Z,19Z)-O(16,17)); PC(DiMe(13,5)/22:6(4Z,7Z,10Z,12E,16Z,19Z)-OH(14)); PC(DiMe(13,5)/22:6(4Z,7Z,10Z,13E,15E,19Z)-OH(17)); PC(DiMe(13,5)/22:6(4Z,7Z,11E,13Z,15E,19Z)-2OH(10S,17)); PC(DiMe(13,5)/22:6(4Z,8Z,10Z,13Z,16Z,19Z)-OH(7)); PC(DiMe(13,5)/22:6(5Z,7Z,10Z,13Z,16Z,19Z)-OH(4)); PC(DiMe(13,5)/22:6(5Z,8E,10Z,13Z,15E,19Z)-2OH(7S, 17S)); PC(DiMe(13,5)/5-iso PGF2VI); PC(DiMe(13,5)/6 keto-PGF1alpha); PC(DiMe(13,5)/DiMe(11,3)); PC(DiMe(13,5)/DiMe(11,5)); PC(DiMe(13,5)/DiMe(13,5)); PC(DiMe(13,5)/DiMe(9,3)); PC(DiMe(13,5)/DiMe(9,5)); PC(DiMe(13,5)/LTE4); PC(DiMe(13,5)/MonoMe(11,3)); PC(DiMe(13,5)/MonoMe(11,5)); PC(DiMe(13,5)/MonoMe(13,5)); PC(DiMe(13,5)/MonoMe(9,5)); PC(DiMe(13,5)/PGD1); PC(DiMe(13,5)/PGD2); PC(DiMe(13,5)/PGE1); PC(DiMe(13,5)/PGE2); PC(DiMe(13,5)/PGF1alpha); PC(DiMe(13,5)/PGF2alpha); PC(DiMe(13,5)/PGJ2); PC(DiMe(13,5)/TXB2); PC(DiMe(9,3)/18:1(12Z)-2OH(9,10)); PC(DiMe(9,3)/18:1(12Z)-O(9S,10R)); PC(DiMe(9,3)/18:1(9Z)-O(12,13)); PC(DiMe(9,3)/18:2(10E,12Z)+=O(9)); PC(DiMe(9,3)/18:2(9Z,11E)+=O(13)); PC(DiMe(9,3)/18:3(10,12,15)-OH(9)); PC(DiMe(9,3)/18:3(9,11,15)-OH(13)); PC(DiMe(9,3)/20:3(5Z,11Z,14Z)-O(8,9)); PC(DiMe(9,3)/20:3(5Z,8Z,11Z)-O(14R,15S)); PC(DiMe(9,3)/20:3(5Z,8Z,14Z)-O(11S,12R)); PC(DiMe(9,3)/20:3(6,8,11)-OH(5)); PC(DiMe(9,3)/20:3(8Z,11Z,14Z)-2OH(5,6)); PC(DiMe(9,3)/20:3(8Z,11Z,14Z)-O(5,6)); PC(DiMe(9,3)/20:4(5E,8Z,12Z,14Z)-OH(11R)); PC(DiMe(9,3)/20:4(5Z,7E,11Z,14Z)-OH(9)); PC(DiMe(9,3)/20:4(5Z,8Z,10E,14Z)-OH(12S)); PC(DiMe(9,3)/20:4(5Z,8Z,11Z,13E)+=O(15)); PC(DiMe(9,3)/20:4(5Z,8Z,11Z,13E)-OH(15S)); PC(DiMe(9,3)/20:4(5Z,8Z,11Z,14Z)-OH(16R)); PC(DiMe(9,3)/20:4(5Z,8Z,11Z,14Z)-OH(17)); PC(DiMe(9,3)/20:4(5Z,8Z,11Z,14Z)-OH(18R)); PC(DiMe(9,3)/20:4(5Z,8Z,11Z,14Z)-OH(19S)); PC(DiMe(9,3)/20:4(5Z,8Z,11Z,14Z)-OH(20)); PC(DiMe(9,3)/20:4(6E,8Z,11Z,13E)-2OH(5S,15S)); PC(DiMe(9,3)/20:4(6E,8Z,11Z,14Z)+=O(5)); PC(DiMe(9,3)/20:4(6E,8Z,11Z,14Z)-OH(5S)); PC(DiMe(9,3)/20:4(6Z,8E,10E,14Z)-2OH(5S,12R)); PC(DiMe(9,3)/20:4(7E,9E,11Z,13E)-3OH(5S,6R,15S)); PC(DiMe(9,3)/20:4(8Z,11Z,14Z,17Z)-2OH(5S,6R)); PC(DiMe(9,3)/20:5(5Z,8Z,10E,14Z,17Z)-OH(12)); PC(DiMe(9,3)/20:5(5Z,8Z,11Z,14Z,16E)-OH(18)); PC(DiMe(9,3)/20:5(5Z,8Z,11Z,14Z,16E)-OH(18R)); PC(DiMe(9,3)/20:5(6E,8Z,11Z,14Z,17Z)-OH(5)); PC(DiMe(9,3)/20:5(7Z,9Z,11E,13E,17Z)-3OH(5,6,15)); PC(DiMe(9,3)/22:5(4Z,7Z,10Z,13Z,19Z)-O(16,17)); PC(DiMe(9,3)/22:6(4Z,7Z,10Z,12E,16Z,19Z)-OH(14)); PC(DiMe(9,3)/22:6(4Z,7Z,10Z,13E,15E,19Z)-OH(17)); PC(DiMe(9,3)/22:6(4Z,7Z,11E,13Z,15E,19Z)-2OH(10S,17)); PC(DiMe(9,3)/22:6(4Z,8Z,10Z,13Z,16Z,19Z)-OH(7)); PC(DiMe(9,3)/22:6(5Z,7Z,10Z,13Z,16Z,19Z)-OH(4)); PC(DiMe(9,3)/22:6(5Z,8E,10Z,13Z,15E,19Z)-2OH(7S, 17S)); PC(DiMe(9,3)/5-iso PGF2VI); PC(DiMe(9,3)/6 keto-PGF1alpha); PC(DiMe(9,3)/DiMe(11,3)); PC(DiMe(9,3)/DiMe(11,5)); PC(DiMe(9,3)/DiMe(13,5)); PC(DiMe(9,3)/DiMe(9,3)); PC(DiMe(9,3)/DiMe(9,5)); PC(DiMe(9,3)/LTE4); PC(DiMe(9,3)/MonoMe(11,3)); PC(DiMe(9,3)/MonoMe(11,5)); PC(DiMe(9,3)/MonoMe(13,5)); PC(DiMe(9,3)/MonoMe(9,5)); PC(DiMe(9,3)/PGD1); PC(DiMe(9,3)/PGD2); PC(DiMe(9,3)/PGE1); PC(DiMe(9,3)/PGE2); PC(DiMe(9,3)/PGF1alpha); PC(DiMe(9,3)/PGF2alpha); PC(DiMe(9,3)/PGJ2); PC(DiMe(9,3)/TXB2); PC(DiMe(9,5)/18:1(12Z)-2OH(9,10)); PC(DiMe(9,5)/18:1(12Z)-O(9S,10R)); PC(DiMe(9,5)/18:1(9Z)-O(12,13)); PC(DiMe(9,5)/18:2(10E,12Z)+=O(9)); PC(DiMe(9,5)/18:2(9Z,11E)+=O(13)); PC(DiMe(9,5)/18:3(10,12,15)-OH(9)); PC(DiMe(9,5)/18:3(9,11,15)-OH(13)); PC(DiMe(9,5)/20:3(5Z,11Z,14Z)-O(8,9)); PC(DiMe(9,5)/20:3(5Z,8Z,11Z)-O(14R,15S)); PC(DiMe(9,5)/20:3(5Z,8Z,14Z)-O(11S,12R)); PC(DiMe(9,5)/20:3(6,8,11)-OH(5)); PC(DiMe(9,5)/20:3(8Z,11Z,14Z)-2OH(5,6)); PC(DiMe(9,5)/20:3(8Z,11Z,14Z)-O(5,6)); PC(DiMe(9,5)/20:4(5E,8Z,12Z,14Z)-OH(11R)); PC(DiMe(9,5)/20:4(5Z,7E,11Z,14Z)-OH(9)); PC(DiMe(9,5)/20:4(5Z,8Z,10E,14Z)-OH(12S)); PC(DiMe(9,5)/20:4(5Z,8Z,11Z,13E)+=O(15)); PC(DiMe(9,5)/20:4(5Z,8Z,11Z,13E)-OH(15S)); PC(DiMe(9,5)/20:4(5Z,8Z,11Z,14Z)-OH(16R)); PC(DiMe(9,5)/20:4(5Z,8Z,11Z,14Z)-OH(17)); PC(DiMe(9,5)/20:4(5Z,8Z,11Z,14Z)-OH(18R)); PC(DiMe(9,5)/20:4(5Z,8Z,11Z,14Z)-OH(19S)); PC(DiMe(9,5)/20:4(5Z,8Z,11Z,14Z)-OH(20)); PC(DiMe(9,5)/20:4(6E,8Z,11Z,13E)-2OH(5S,15S)); PC(DiMe(9,5)/20:4(6E,8Z,11Z,14Z)+=O(5)); PC(DiMe(9,5)/20:4(6E,8Z,11Z,14Z)-OH(5S)); PC(DiMe(9,5)/20:4(6Z,8E,10E,14Z)-2OH(5S,12R)); PC(DiMe(9,5)/20:4(7E,9E,11Z,13E)-3OH(5S,6R,15S)); PC(DiMe(9,5)/20:4(8Z,11Z,14Z,17Z)-2OH(5S,6R)); PC(DiMe(9,5)/20:5(5Z,8Z,10E,14Z,17Z)-OH(12)); PC(DiMe(9,5)/20:5(5Z,8Z,11Z,14Z,16E)-OH(18)); PC(DiMe(9,5)/20:5(5Z,8Z,11Z,14Z,16E)-OH(18R)); PC(DiMe(9,5)/20:5(6E,8Z,11Z,14Z,17Z)-OH(5)); PC(DiMe(9,5)/20:5(7Z,9Z,11E,13E,17Z)-3OH(5,6,15)); PC(DiMe(9,5)/22:5(4Z,7Z,10Z,13Z,19Z)-O(16,17)); PC(DiMe(9,5)/22:6(4Z,7Z,10Z,12E,16Z,19Z)-OH(14)); PC(DiMe(9,5)/22:6(4Z,7Z,10Z,13E,15E,19Z)-OH(17)); PC(DiMe(9,5)/22:6(4Z,7Z,11E,13Z,15E,19Z)-2OH(10S,17)); PC(DiMe(9,5)/22:6(4Z,8Z,10Z,13Z,16Z,19Z)-OH(7)); PC(DiMe(9,5)/22:6(5Z,7Z,10Z,13Z,16Z,19Z)-OH(4)); PC(DiMe(9,5)/22:6(5Z,8E,10Z,13Z,15E,19Z)-2OH(7S, 17S)); PC(DiMe(9,5)/5-iso PGF2VI); PC(DiMe(9,5)/6 keto-PGF1alpha); PC(DiMe(9,5)/DiMe(11,3)); PC(DiMe(9,5)/DiMe(11,5)); PC(DiMe(9,5)/DiMe(13,5)); PC(DiMe(9,5)/DiMe(9,3)); PC(DiMe(9,5)/DiMe(9,5)); PC(DiMe(9,5)/LTE4); PC(DiMe(9,5)/MonoMe(11,3)); PC(DiMe(9,5)/MonoMe(11,5)); PC(DiMe(9,5)/MonoMe(13,5)); PC(DiMe(9,5)/MonoMe(9,5)); PC(DiMe(9,5)/PGD1); PC(DiMe(9,5)/PGD2); PC(DiMe(9,5)/PGE1); PC(DiMe(9,5)/PGE2); PC(DiMe(9,5)/PGF1alpha); PC(DiMe(9,5)/PGF2alpha); PC(DiMe(9,5)/PGJ2); PC(DiMe(9,5)/TXB2); PC(LTE4/14:0); PC(LTE4/14:1(9Z)); PC(LTE4/15:0); PC(LTE4/16:0); PC(LTE4/16:1(9Z)); PC(LTE4/17:0); PC(LTE4/18:0); PC(LTE4/18:1(11Z)); PC(LTE4/18:1(9Z)); PC(LTE4/18:2(9Z,12Z)); PC(LTE4/18:3(6Z,9Z,12Z)); PC(LTE4/18:3(9Z,12Z,15Z)); PC(LTE4/18:4(6Z,9Z,12Z,15Z)); PC(LTE4/20:0); PC(LTE4/20:1(11Z)); PC(LTE4/20:2(11Z,14Z)); PC(LTE4/20:3(5Z,8Z,11Z)); PC(LTE4/20:3(8Z,11Z,14Z)); PC(LTE4/20:4(5Z,8Z,11Z,14Z)); PC(LTE4/20:4(8Z,11Z,14Z,17Z)); PC(LTE4/20:5(5Z,8Z,11Z,14Z,17Z)); PC(LTE4/22:0); PC(LTE4/22:1(13Z)); PC(LTE4/22:2(13Z,16Z)); PC(LTE4/22:3(10Z,13Z,16Z)); PC(LTE4/22:4(7Z,10Z,13Z,16Z)); PC(LTE4/22:5(4Z,7Z,10Z,13Z,16Z)); PC(LTE4/22:5(7Z,10Z,13Z,16Z,19Z)); PC(LTE4/22:6(4Z,7Z,10Z,13Z,16Z,19Z)); PC(LTE4/24:0); PC(LTE4/24:1(15Z)); PC(LTE4/2:0); PC(LTE4/DiMe(11,3)); PC(LTE4/DiMe(11,5)); PC(LTE4/DiMe(13,5)); PC(LTE4/DiMe(9,3)); PC(LTE4/DiMe(9,5)); PC(LTE4/P-16:0); PC(LTE4/P-18:0); PC(LTE4/P-18:1(11Z)); PC(LTE4/P-18:1(9Z)); PC(MonoMe(11,3)/DiMe(11,3)); PC(MonoMe(11,3)/DiMe(11,5)); PC(MonoMe(11,3)/DiMe(13,5)); PC(MonoMe(11,3)/DiMe(9,3)); PC(MonoMe(11,3)/DiMe(9,5)); PC(MonoMe(11,3)/MonoMe(11,3)); PC(MonoMe(11,3)/MonoMe(11,5)); PC(MonoMe(11,3)/MonoMe(13,5)); PC(MonoMe(11,3)/MonoMe(9,5)); PC(MonoMe(11,5)/DiMe(11,3)); PC(MonoMe(11,5)/DiMe(11,5)); PC(MonoMe(11,5)/DiMe(13,5)); PC(MonoMe(11,5)/DiMe(9,3)); PC(MonoMe(11,5)/DiMe(9,5)); PC(MonoMe(11,5)/MonoMe(11,3)); PC(MonoMe(11,5)/MonoMe(11,5)); PC(MonoMe(11,5)/MonoMe(13,5)); PC(MonoMe(11,5)/MonoMe(9,5)); PC(MonoMe(13,5)/DiMe(11,3)); PC(MonoMe(13,5)/DiMe(11,5)); PC(MonoMe(13,5)/DiMe(13,5)); PC(MonoMe(13,5)/DiMe(9,3))